One subsystem of procyoni_protein (tomstoten/bionetwork_project), a genome-scale metabolic model of an organism or community that the file does not name: 3 reactions and 2 genes.
The model file names no subsystems; reactions are grouped by the subsystem or pathway that their identifiers have in BiGG, VMH, KEGG or MetaCyc, so a group may be only a fragment of its pathway.
The model names genes by KEGG entries, such as mdv:C5Q96_00430. These are probably homologs, not this organism's own genes.

1. L-arogenate:2-oxoglutarate aminotransferase, EC 2.6.1.57, 2.6.1.78
   Oxaloacetate + Pretyrosine <-> L-Aspartate + Prephenate  (cytosol)
   Genes: mdv:C5Q96_00430

2. L-arogenate:2-oxoglutarate aminotransferase, EC 2.6.1.79
   2-Oxoglutarate + Pretyrosine <-> L-Glutamate + Prephenate  (cytosol)

3. ANPRT, EC 2.4.2.18
   Anthranilate + PRPP -> N-5-phosphoribosyl-anthranilate + PPi + H+  (cytosol)
   Genes: daa:AKL17_1428

Genes: mdv:C5Q96_00430, daa:AKL17_1428

Subsystem: Phenylalanine, tyrosine and tryptophan biosynthesis